Rectum.out.p_ctg.gfa.seq.fa.len.circular.fa.121 (ParkinsonLab/ChickenGIT_modeling): 4-chlorocatechol degradation
Organism: an organism or community that the file does not name
3 reactions and 1 gene.

1. 3-oxoadipate:NAD+ oxidoreductase, EC 1.3.1.32
   H+ + NADH + Maleylacetate → NAD + 3-Oxoadipate  (cytosol)
   Genes: Rectum_out_p_ctg_gfa_seq_fa_len_circular_601505_600060

2. 3-oxoadipate:NADP+ oxidoreductase, EC 1.3.1.32
   H+ + NADPH + Maleylacetate → NADP + 3-Oxoadipate  (cytosol)
   Genes: Rectum_out_p_ctg_gfa_seq_fa_len_circular_601505_600060

3. maleylacetate reductase, EC 1.3.1.32
   H+ + NADH + 5-Methylmaleylacetate → NAD + 2-Methyl-3-oxoadipate  (cytosol)
   Genes: Rectum_out_p_ctg_gfa_seq_fa_len_circular_601505_600060